SRR9275431.asm1 (Gibbons-Lab/2021_microbiome_course_data): Nucleotides and nucleic acids
Organism: an organism or community that the file does not name
7 reactions and 3 genes.
The model file names no subsystems; reactions are grouped by the subsystem or pathway that their identifiers have in BiGG, VMH, KEGG or MetaCyc, so a group may be only a fragment of its pathway.

1. 3  nucleotidase  3  AMP (3NUCLE1), EC 3.1.3.6
   3 AMP + H2O ⇌ Adenosine + Phosphate  (cytosol)
   Genes: k141_159_26

2. 3  nucleotidase  3  UMP (3NUCLE2), EC 3.1.3.6
   3 UMP + H2O ⇌ Phosphate + Uridine  (cytosol)
   Genes: k141_159_26

3. 3  nucleotidase  3  cMP (3NUCLE3), EC 3.1.3.6
   3 CMP + H2O ⇌ Cytidine + Phosphate  (cytosol)
   Genes: k141_159_26

4. 3  nucleotidase  guanosine 3  phosphate (3NUCLE4), EC 3.1.3.6
   Guanosine 3 phosphate + H2O ⇌ Guanosine + Phosphate  (cytosol)
   Genes: k141_159_26

5. Deoxycytidine kinase (ADADir), EC 2.7.1.145, 2.7.1.213, 2.7.1.74
   ATP + Deoxycytidine → ADP + DCMP + H+  (cytosol)
   Genes: k141_33_162

6. Phosphoribosylformylglycinamidine synthase (PRFGS_1), EC 6.3.5.3
   ATP + N2-Formyl-N1-(5-phospho-D-ribosyl)glycinamide + L-Glutamine + H2O → ADP + 2-(Formamido)-N1-(5-phospho-D-ribosyl)acetamidine + L-Glutamate + 2 H+ + Phosphate  (cytosol)
   Genes: k141_113_13

7. Uricase (URIC), EC 1.7.3.3
   2 H2O + O2 + Urate → Allantoin + CO2 + Hydrogen peroxide  (cytosol)

Genes: k141_159_26, k141_33_162, k141_113_13